Carnobacterium_maltaromaticum_S47_bc42__testmultiplegenomes.RAST.fbamodel (TheMEMOLab/SalmonMicrobialGenomeAtlas_SMGA): Galactose metabolism
Organism: Carnobacterium maltaromaticum
7 reactions and 28 genes.
The model file names no subsystems; reactions are grouped by the subsystem or pathway that their identifiers have in BiGG, VMH, KEGG or MetaCyc, so a group may be only a fragment of its pathway.

1. ATP:D-tagatose-6-phosphate 1-phosphotransferase (rxn02314_c0), EC 2.7.1.11, 2.7.1.144, 2.7.1.56
   ATP + D-Tagatose 6-phosphate <-> ADP + H+ + D-Tagatose 1,6-biphosphate  (cytosol_0)
   Genes: Carnobacterium_maltaromaticum_S47_bc42__testmultiplegenomes.RAST.CDS.1764 or (Carnobacterium_maltaromaticum_S47_bc42__testmultiplegenomes.RAST.CDS.139 or Carnobacterium_maltaromaticum_S47_bc42__testmultiplegenomes.RAST.CDS.2782)

2. D tagatose 1 6 bisphosphate D glyceraldehyde 3 phosphate lyase glycerone phosphate forming (rxn00787_c0), EC 4.1.2.40
   D-Tagatose 1,6-biphosphate <-> Glycerone-phosphate + Glyceraldehyde3-phosphate  (cytosol_0)
   Genes: Carnobacterium_maltaromaticum_S47_bc42__testmultiplegenomes.RAST.CDS.2781 or Carnobacterium_maltaromaticum_S47_bc42__testmultiplegenomes.RAST.CDS.969

3. UDPglucose 4-epimerase (rxn00214_c0), EC 5.1.3.2
   UDP-glucose <-> UDP-galactose  (cytosol_0)
   Genes: Carnobacterium_maltaromaticum_S47_bc42__testmultiplegenomes.RAST.CDS.18 or Carnobacterium_maltaromaticum_S47_bc42__testmultiplegenomes.RAST.CDS.3485 or Carnobacterium_maltaromaticum_S47_bc42__testmultiplegenomes.RAST.CDS.3126 or Carnobacterium_maltaromaticum_S47_bc42__testmultiplegenomes.RAST.CDS.3125

4. UDP-D-galactopyranose furanomutase (rxn00358_c0), EC 5.4.99.9
   UDP-galactose <-> UDP-D-galacto-1,4-furanose  (cytosol_0)
   Genes: Carnobacterium_maltaromaticum_S47_bc42__testmultiplegenomes.RAST.CDS.3917 or Carnobacterium_maltaromaticum_S47_bc42__testmultiplegenomes.RAST.CDS.3918

5. sucrose glucohydrolase (rxn00575_c0), EC 3.2.1.10, 3.2.1.20, 3.2.1.48
   H2O + Sucrose -> D-Glucose + D-Fructose  (cytosol_0)
   Genes: Carnobacterium_maltaromaticum_S47_bc42__testmultiplegenomes.RAST.CDS.593 or Carnobacterium_maltaromaticum_S47_bc42__testmultiplegenomes.RAST.CDS.592

6. Protein-N(pai)-phosphohistidine:sugar N(pai)-phosphotransferase (rxn06934_c0), EC 2.7.1.69
   Dulcose + Protein N-pros-phosphohistidine <-> Galactitol 1-phosphate + Protein histidine  (cytosol_0)
   Genes: Carnobacterium_maltaromaticum_S47_bc42__testmultiplegenomes.RAST.CDS.142 or Carnobacterium_maltaromaticum_S47_bc42__testmultiplegenomes.RAST.CDS.143 or (Carnobacterium_maltaromaticum_S47_bc42__testmultiplegenomes.RAST.CDS.3551 or Carnobacterium_maltaromaticum_S47_bc42__testmultiplegenomes.RAST.CDS.3550) or (Carnobacterium_maltaromaticum_S47_bc42__testmultiplegenomes.RAST.CDS.770 or Carnobacterium_maltaromaticum_S47_bc42__testmultiplegenomes.RAST.CDS.275 or Carnobacterium_maltaromaticum_S47_bc42__testmultiplegenomes.RAST.CDS.3552) or (Carnobacterium_maltaromaticum_S47_bc42__testmultiplegenomes.RAST.CDS.875 or Carnobacterium_maltaromaticum_S47_bc42__testmultiplegenomes.RAST.CDS.274 or Carnobacterium_maltaromaticum_S47_bc42__testmultiplegenomes.RAST.CDS.90 or Carnobacterium_maltaromaticum_S47_bc42__testmultiplegenomes.RAST.CDS.3553)

7. N-Acetyl-D-galactosamine 6-phosphate amidohydrolase (rxn03504_c0), EC 3.5.1.25
   H2O + N-Acetyl-D-galactosamine 6-phosphate <-> Acetate + D-Galactosamine 6-phosphate  (cytosol_0)
   Genes: (Carnobacterium_maltaromaticum_S47_bc42__testmultiplegenomes.RAST.CDS.3090 or Carnobacterium_maltaromaticum_S47_bc42__testmultiplegenomes.RAST.CDS.470 or Carnobacterium_maltaromaticum_S47_bc42__testmultiplegenomes.RAST.CDS.471) or Carnobacterium_maltaromaticum_S47_bc42__testmultiplegenomes.RAST.CDS.2783